AOryzifermentans (Anna-cell/mimeco): GDP-L-fucose biosynthesis I (from GDP-D-mannose)
Organism: an organism or community that the file does not name
4 reactions and 2 genes.

1. GDP-mannose 4,6-hydro-lyase (GDP-4-dehydro-6-deoxy-D-mannose-forming), EC 4.2.1.47
   GDP-mannose → H2O + GDP-4-dehydro-D-rhamnose  (cytosol)
   Genes: WP_089179300.1

2. GDP-L-fucose:NADP+ 4-oxidoreductase (3,5-epimerizing), EC 1.1.1.271
   NADP + GDP-L-fucose ⇌ H+ + NADPH + GDP-4-dehydro-D-rhamnose  (cytosol)
   Genes: WP_089179299.1

3. rxn04865, EC 1.1.1.271
   GDP-4-dehydro-D-rhamnose ⇌ GDP-4-keto-6-L-deoxygalactose  (cytosol)
   Genes: WP_089179299.1

4. rxn04866, EC 1.1.1.271
   H+ + NADPH + GDP-4-keto-6-L-deoxygalactose ⇌ NADP + GDP-L-fucose  (cytosol)
   Genes: WP_089179299.1